A KEGG organism pathway
Organism: Mycobacterium tuberculosis Haarlem (Prokaryotes > Bacteria > Actinomycetota > Mycobacterium)
Derived from the reference map by orthology, which does not show that the pathway is active here.

Reaction sequence 1
1) ADP => dADP. dADP + Thioredoxin disulfide + H2O <=> Thioredoxin + ADP (R02017, EC 1.17.4.1). Catalysed by ribonucleoside-diphosphate reductase alpha chain: TBHG_02980, TBHG_03897; ribonucleoside-diphosphate reductase beta chain: TBHG_00233, TBHG_01937, TBHG_02977.
2) dADP <=> dATP. ATP + dADP <=> ADP + dATP (R01137, EC 2.7.4.6). Catalysed by nucleoside-diphosphate kinase: TBHG_02386.
3) New starting compound: GDP => dGDP. dGDP + Thioredoxin disulfide + H2O <=> GDP + Thioredoxin (R02019, EC 1.17.4.1). Catalysed by ribonucleoside-diphosphate reductase alpha chain: TBHG_02980, TBHG_03897; ribonucleoside-diphosphate reductase beta chain: TBHG_00233, TBHG_01937, TBHG_02977.
4) dGDP <=> dGTP. ATP + dGDP <=> ADP + dGTP (R01857, EC 2.7.4.6). Catalysed by nucleoside-diphosphate kinase: TBHG_02386.
5) New starting compound: CDP => dCDP. dCDP + Thioredoxin disulfide + H2O <=> Thioredoxin + CDP (R02024, EC 1.17.4.1). Catalysed by ribonucleoside-diphosphate reductase alpha chain: TBHG_02980, TBHG_03897; ribonucleoside-diphosphate reductase beta chain: TBHG_00233, TBHG_01937, TBHG_02977.
6) dCDP <=> dCTP. ATP + dCDP <=> ADP + dCTP (R02326, EC 2.7.4.6). Catalysed by nucleoside-diphosphate kinase: TBHG_02386.
7) New starting compound: UDP <=> dUDP. dUDP + Thioredoxin disulfide + H2O <=> Thioredoxin + UDP (R02018, EC 1.17.4.1). Catalysed by ribonucleoside-diphosphate reductase alpha chain: TBHG_02980, TBHG_03897; ribonucleoside-diphosphate reductase beta chain: TBHG_00233, TBHG_01937, TBHG_02977.
8) dUDP <=> dUTP. ATP + dUDP <=> ADP + dUTP (R02331, EC 2.7.4.6). Catalysed by nucleoside-diphosphate kinase: TBHG_02386.

Reaction sequence 2
1) UDP <=> dUDP. Reaction R02018 (TBHG_02980, TBHG_03897, TBHG_00233, TBHG_01937, TBHG_02977), as in step 7 of reaction sequence 1.
2) dUDP <=> dUTP. Reaction R02331 (TBHG_02386), as in step 8 of reaction sequence 1.
3) dUTP => dUMP. dUTP + H2O <=> dUMP + Diphosphate (R02100, EC 3.6.1.23). Catalysed by dUTP diphosphatase: TBHG_02633.
4) dUMP => dTMP. dUMP + 5,10-Methylenetetrahydrofolate <=> Dihydrofolate + dTMP (R02101, EC 2.1.1.45). Catalysed by thymidylate synthase: TBHG_02696. Alternatively: 5,10-Methylenetetrahydrofolate + dUMP + NADPH + H+ <=> Tetrahydrofolate + dTMP + NADP+ (R06613, EC 2.1.1.148). Catalysed by thymidylate synthase (FAD): TBHG_02686.
5) dTMP => dTDP. ATP + dTMP <=> ADP + dTDP (R02094, EC 2.7.4.9). Catalysed by dTMP kinase: TBHG_03183.
6) dTDP <=> dTTP. ATP + dTDP <=> ADP + dTTP (R02093, EC 2.7.4.6). Catalysed by nucleoside-diphosphate kinase: TBHG_02386.

Reaction sequence 3
1) IMP => Xanthosine 5'-phosphate. IMP + NAD+ + H2O <=> Xanthosine 5'-phosphate + NADH + H+ (R01130, EC 1.1.1.205). Catalysed by IMP dehydrogenase: TBHG_03347, TBHG_03348.
2) Xanthosine 5'-phosphate => GMP. ATP + Xanthosine 5'-phosphate + Ammonia <=> AMP + Diphosphate + GMP (R01230, EC 6.3.5.2). Catalysed by GMP synthase (glutamine-hydrolysing): TBHG_03333. Alternatively: ATP + Xanthosine 5'-phosphate + L-Glutamine + H2O <=> AMP + Diphosphate + GMP + L-Glutamate (R01231, EC 6.3.5.2). Catalysed by GMP synthase (glutamine-hydrolysing): TBHG_03333.
3) GMP <=> GDP. ATP + GMP <=> ADP + GDP (R00332, EC 2.7.4.8). Catalysed by guanylate kinase: TBHG_01369.
4) GDP <=> GTP. ATP + GDP <=> ADP + GTP (R00330, EC 2.7.4.6). Catalysed by nucleoside-diphosphate kinase: TBHG_02386.

Reaction sequence 4
1) UMP <=> UDP. ATP + UMP <=> ADP + UDP (R00158, EC 2.7.4.22). Catalysed by uridylate kinase: TBHG_02812.
2) UDP <=> UTP. ATP + UDP <=> ADP + UTP (R00156, EC 2.7.4.6). Catalysed by nucleoside-diphosphate kinase: TBHG_02386.
3) UTP => CTP. ATP + UTP + Ammonia <=> ADP + Orthophosphate + CTP (R00571, EC 6.3.4.2). Catalysed by CTP synthase: TBHG_01657. Alternatively: ATP + UTP + L-Glutamine + H2O <=> ADP + Orthophosphate + CTP + L-Glutamate (R00573, EC 6.3.4.2). Catalysed by CTP synthase: TBHG_01657.
4) CTP <=> CDP. ATP + CDP <=> ADP + CTP (R00570, EC 2.7.4.6). Catalysed by nucleoside-diphosphate kinase: TBHG_02386.

Reaction sequence 5
1) IMP => N6-(1,2-Dicarboxyethyl)-AMP. GTP + IMP + L-Aspartate <=> GDP + Orthophosphate + N6-(1,2-Dicarboxyethyl)-AMP (R01135, EC 6.3.4.4). Catalysed by adenylosuccinate synthase: TBHG_00352.
2) N6-(1,2-Dicarboxyethyl)-AMP => AMP. N6-(1,2-Dicarboxyethyl)-AMP <=> Fumarate + AMP (R01083, EC 4.3.2.2). Catalysed by adenylosuccinate lyase: TBHG_00769.
3) AMP <=> ADP. ATP + AMP <=> 2 ADP (R00127, EC 2.7.4.3). Catalysed by adenylate kinase: TBHG_00727.
4) ADP <=> ATP. ATP + NDP <=> ADP + Nucleoside triphosphate (R00331, EC 2.7.4.6). Catalysed by nucleoside-diphosphate kinase: TBHG_02386.

Further reactions
* Adenosine => Inosine. Adenosine + H2O <=> Inosine + Ammonia (R01560, EC 3.5.4.4). Catalysed by adenosine deaminase: TBHG_03250; purine-nucleoside/S-methyl-5'-thioadenosine phosphorylase / adenosine deaminase: TBHG_02103.
* Inosine <=> Hypoxanthine. Inosine + Orthophosphate <=> Hypoxanthine + alpha-D-Ribose 1-phosphate (R01863, EC 2.4.2.1). Catalysed by purine-nucleoside phosphorylase: TBHG_03243; purine-nucleoside/S-methyl-5'-thioadenosine phosphorylase / adenosine deaminase: TBHG_02103.
* Guanosine <=> Guanine. Guanosine + Orthophosphate <=> Guanine + alpha-D-Ribose 1-phosphate (R02147, EC 2.4.2.1). Catalysed by purine-nucleoside phosphorylase: TBHG_03243; purine-nucleoside/S-methyl-5'-thioadenosine phosphorylase / adenosine deaminase: TBHG_02103.
* Adenine <=> AMP. AMP + Diphosphate <=> Adenine + 5-Phospho-alpha-D-ribose 1-diphosphate (R00190, EC 2.4.2.7). Catalysed by adenine phosphoribosyltransferase: TBHG_02520.
* Hypoxanthine => IMP. IMP + Diphosphate <=> Hypoxanthine + 5-Phospho-alpha-D-ribose 1-diphosphate (R01132, EC 2.4.2.8). Catalysed by hypoxanthine phosphoribosyltransferase: TBHG_03562.
* GMP => IMP. IMP + Ammonia + NADP+ <=> GMP + NADPH + H+ (R01134, EC 1.7.1.7). Catalysed by GMP reductase: TBHG_01798.
* dGTP => Deoxyguanosine. dGTP + H2O <=> Deoxyguanosine + Triphosphate (R01856, EC 3.1.5.1). Catalysed by dGTPase: TBHG_02283.
* Deoxyguanosine <=> Guanine. Deoxyguanosine + Orthophosphate <=> Guanine + 2-Deoxy-D-ribose 1-phosphate (R01969, EC 2.4.2.1). Catalysed by purine-nucleoside phosphorylase: TBHG_03243.
* Guanine => GMP. GMP + Diphosphate <=> Guanine + 5-Phospho-alpha-D-ribose 1-diphosphate (R01229, EC 2.4.2.8). Catalysed by hypoxanthine phosphoribosyltransferase: TBHG_03562.
* dGMP <=> dGDP. ATP + dGMP <=> ADP + dGDP (R02090, EC 2.7.4.8). Catalysed by guanylate kinase: TBHG_01369.
* Uracil => UMP. UMP + Diphosphate <=> Uracil + 5-Phospho-alpha-D-ribose 1-diphosphate (R00966, EC 2.4.2.9). Catalysed by uracil phosphoribosyltransferase: TBHG_03245; pyrimidine operon attenuation protein / uracil phosphoribosyltransferase: TBHG_01359.
* CMP <=> CDP. ATP + CMP <=> ADP + CDP (R00512, EC 2.7.4.25). Catalysed by CMP/dCMP kinase: TBHG_01670.
* Cytidine => Uridine. Cytidine + H2O <=> Uridine + Ammonia (R01878, EC 3.5.4.5). Catalysed by cytidine deaminase: TBHG_03252.
* dUMP => dUDP. ATP + dUMP <=> ADP + dUDP (R02098, EC 2.7.4.9). Catalysed by dTMP kinase: TBHG_03183.
* dCMP <=> dCDP. ATP + dCMP <=> ADP + dCDP (R01665, EC 2.7.4.25). Catalysed by CMP/dCMP kinase: TBHG_01670.
* Deoxycytidine => Deoxyuridine. Deoxycytidine + H2O <=> Deoxyuridine + Ammonia (R02485, EC 3.5.4.5). Catalysed by cytidine deaminase: TBHG_03252.
* dCTP => dUTP. dCTP + H2O <=> dUTP + Ammonia (R02325, EC 3.5.4.13). Catalysed by dCTP deaminase: TBHG_00317.
* Thymidine <=> Thymine. Thymidine + Orthophosphate <=> Thymine + 2-Deoxy-D-ribose 1-phosphate (R01570, EC 2.4.2.4). Catalysed by thymidine phosphorylase: TBHG_03251.
* dTTP => dTMP. dTTP + H2O <=> dTMP + Diphosphate (R11323, EC 3.6.1.9, 3.6.1.-). Catalysed by nucleoside triphosphate diphosphatase: TBHG_01005; nucleoside triphosphate pyrophosphatase: TBHG_03218.
* Inosine => Hypoxanthine. Inosine + H2O <=> Hypoxanthine + D-Ribose (R01770, EC 3.2.2.1). Catalysed by purine nucleosidase: TBHG_03329.
* Adenosine <=> AMP. ATP + Adenosine <=> ADP + AMP (R00185, EC 2.7.1.20). Catalysed by adenosine kinase: TBHG_02154.
* Adenosine => Adenine. Adenosine + H2O <=> Adenine + D-Ribose (R01245, EC 3.2.2.1). Catalysed by purine nucleosidase: TBHG_03329.
* Adenosine <=> Adenine. Adenosine + Orthophosphate <=> Adenine + alpha-D-Ribose 1-phosphate (R01561, EC 2.4.2.1). Catalysed by purine-nucleoside phosphorylase: TBHG_03243; purine-nucleoside/S-methyl-5'-thioadenosine phosphorylase / adenosine deaminase: TBHG_02103.
* Xanthine => Xanthosine 5'-phosphate. Xanthosine 5'-phosphate + Diphosphate <=> Xanthine + 5-Phospho-alpha-D-ribose 1-diphosphate (R02142, EC 2.4.2.8). Catalysed by hypoxanthine phosphoribosyltransferase: TBHG_03562.
* Xanthosine => Xanthine. Xanthosine + H2O <=> Xanthine + D-Ribose (R02143, EC 3.2.2.1). Catalysed by purine nucleosidase: TBHG_03329.
* Xanthosine <=> Xanthine. Xanthosine + Orthophosphate <=> Xanthine + alpha-D-Ribose 1-phosphate (R02297, EC 2.4.2.1). Catalysed by purine-nucleoside phosphorylase: TBHG_03243.
* ATP => AMP. ATP + H2O <=> AMP + Diphosphate (R00087, EC 3.6.1.9). Catalysed by nucleoside triphosphate diphosphatase: TBHG_01005.
* GTP => GMP. GTP + H2O <=> GMP + Diphosphate (R00426, EC 3.6.1.9). Catalysed by nucleoside triphosphate diphosphatase: TBHG_01005.
* UTP => UMP. UTP + H2O <=> UMP + Diphosphate (R00662, EC 3.6.1.9, 3.6.1.-). Catalysed by nucleoside triphosphate diphosphatase: TBHG_01005; nucleoside triphosphate pyrophosphatase: TBHG_03218.
* CTP => CMP. CTP + H2O <=> CMP + Diphosphate (R00515, EC 3.6.1.9, 3.6.1.-). Catalysed by nucleoside triphosphate diphosphatase: TBHG_01005; nucleoside triphosphate pyrophosphatase: TBHG_03218.
* Guanosine => Guanine. Guanosine + H2O <=> Guanine + D-Ribose (R01677, EC 3.2.2.1). Catalysed by purine nucleosidase: TBHG_03329.
* XTP => Xanthosine 5'-phosphate. XTP + H2O <=> Xanthosine 5'-phosphate + Diphosphate (R02720, EC 3.6.1.66). Catalysed by XTP/dITP diphosphohydrolase: TBHG_01328.
* dIDP <=> dITP. ATP + dIDP <=> ADP + dITP (R03530, EC 2.7.4.6). Catalysed by nucleoside-diphosphate kinase: TBHG_02386.
* dITP => 2'-Deoxyinosine 5'-phosphate. dITP + H2O <=> 2'-Deoxyinosine 5'-phosphate + Diphosphate (R03531, EC 3.6.1.66). Catalysed by XTP/dITP diphosphohydrolase: TBHG_01328.
* Deoxyinosine <=> Hypoxanthine. Deoxyinosine + Orthophosphate <=> Hypoxanthine + 2-Deoxy-D-ribose 1-phosphate (R02748, EC 2.4.2.1). Catalysed by purine-nucleoside phosphorylase: TBHG_03243.
* IDP <=> ITP. ATP + IDP <=> ADP + ITP (R00722, EC 2.7.4.6). Catalysed by nucleoside-diphosphate kinase: TBHG_02386.
* dAMP <=> dADP. ATP + dAMP <=> ADP + dADP (R01547, EC 2.7.4.3). Catalysed by adenylate kinase: TBHG_00727.
* Deoxyadenosine => Deoxyinosine. Deoxyadenosine + H2O <=> Deoxyinosine + Ammonia (R02556, EC 3.5.4.4). Catalysed by adenosine deaminase: TBHG_03250.
* Deoxyadenosine <=> Adenine. Deoxyadenosine + Orthophosphate <=> Adenine + 2-Deoxy-D-ribose 1-phosphate (R02557, EC 2.4.2.1). Catalysed by purine-nucleoside phosphorylase: TBHG_03243.

This pathway is Nucleotide metabolism - Mycobacterium tuberculosis Haarlem.
KEGG pathway mtul01232
Class: Pathway map

Modules complete in this genome
* Adenine ribonucleotide biosynthesis, IMP => ADP,ATP (M00049)
* Guanine ribonucleotide biosynthesis, IMP => GDP,GTP (M00050)
* Pyrimidine ribonucleotide biosynthesis, UMP => UDP/UTP,CDP/CTP (M00052)
* Deoxyribonucleotide biosynthesis, ADP/GDP/CDP/UDP => dATP/dGTP/dCTP/dUTP (M00053)
* Pyrimidine deoxyribonucleotide biosynthesis, UDP => dTTP (M00938)
